# Cardiolipin Biosynthesis CL(i-14:0/i-16:0/i-20:0/i-21:0) (SMP0063222, PW064181)

Organism: Homo sapiens
Category: Disease

## Summary
Cardiolipin (CL) is an important component of the inner mitochondrial membrane where it constitutes about 20% of the total lipid composition. It is essential for the optimal function of numerous enzymes that are involved in mitochondrial energy metabolism. (Wikipedia) Cardiolipin biosynthesis occurs mainly in the mitochondria, but there also exists an alternative synthesis route for CDP-diacylglycerol that takes place in the endoplasmic reticulum. This second route may supplement this pathway. All membrane-localized enzymes are coloured dark green in the image. First, dihydroxyacetone phosphate (or glycerone phosphate) from glycolysis is used by the cytosolic enzyme glycerol-3-phosphate dehydrogenase [NAD(+)] to synthesize sn-glycerol 3-phosphate. Second, the mitochondrial outer membrane enzyme glycerol-3-phosphate acyltransferase esterifies an acyl-group to the sn-1 position of sn-glycerol 3-phosphate to form 1-acyl-sn-glycerol 3-phosphate (lysophosphatidic acid or LPA). Third, the enzyme 1-acyl-sn-glycerol-3-phosphate acyltransferase converts LPA into phosphatidic acid (PA or 1,2-diacyl-sn-glycerol 3-phosphate) by esterifying an acyl-group to the sn-2 position of the glycerol backbone. PA is then transferred to the inner mitochondrial membrane to continue cardiolipin synthesis. Fourth, magnesium-dependent phosphatidate cytidylyltransferase catalyzes the conversion of PA into CDP-diacylglycerol. Fifth, CDP-diacylglycerol--glycerol-3-phosphate 3-phosphatidyltransferase synthesizes phosphatidylglycerophosphate (PGP). Sixth, phosphatidylglycerophosphatase and protein-tyrosine phosphatase dephosphorylates PGP to form phosphatidylglycerol (PG). Last, cardiolipin synthase catalyzes the synthesis of cardiolipin by transferring a phosphatidyl group from a second CDP-diacylglycerol to PG. It requires a divalent metal cation cofactor. Newly synthesized cardiolipins undergo remodeling, a process carried out by the enzyme tafazzin. A mutated tafazzin gene disrupts this post-synthetic remodeling and causes Barth syndrome (BTHS), an X-linked human disease (PMID: 16973164). BTHS patients seem to lack acyl specificity and consequently, many potential cardiolipin species can exist (PMID: 16226238).

## Steps
1. NADH + Dihydroxyacetone phosphate + Hydrogen Ion => NAD + Glycerol 3-phosphate; catalyst: Glycerol-3-phosphate dehydrogenase [NAD(+)], cytoplasmic (GPD1)
2. Isotetradecanoyl-CoA + Glycerol 3-phosphate => Coenzyme A + LPA(i-14:0/0:0); catalyst: Glycerol-3-phosphate acyltransferase 1, mitochondrial (GPAM)
3. LPA(i-14:0/0:0) + Isohexadecanoyl-CoA => Coenzyme A + PA(i-14:0/i-16:0); catalyst: 1-acyl-sn-glycerol-3-phosphate acyltransferase epsilon (AGPAT5)
4. Cytidine triphosphate + PA(i-14:0/i-16:0) => CDP-DG(i-14:0/i-16:0) + Pyrophosphate; catalyst: Phosphatidate cytidylyltransferase 2 (CDS2); EC 2.7.7.41
5. CDP-DG(i-14:0/i-16:0) + Glycerol 3-phosphate => Cytidine monophosphate + PGP(i-14:0/i-16:0); catalyst: CDP-diacylglycerol--glycerol-3-phosphate 3-phosphatidyltransferase, mitochondrial (PGS1); EC 2.7.8.5
6. Water + PGP(i-14:0/i-16:0) => PG(i-14:0/i-16:0) + Phosphate; catalyst: Phosphatidylglycerophosphatase and protein-tyrosine phosphatase 1 (PTPMT1)
7. PG(i-14:0/i-16:0) + CDP-DG(i-20:0/i-21:0) => Cytidine monophosphate + CL(i-14:0/i-16:0/i-20:0/i-21:0); catalyst: Cardiolipin synthase (CRLS1)

## Linked pathways
Glycolysis via Dihydroxyacetone phosphate

## Proteins
Phosphatidate cytidylyltransferase 2 (CDS2, O95674); Cardiolipin synthase (CRLS1, Q9UJA2); CDP-diacylglycerol--glycerol-3-phosphate 3-phosphatidyltransferase, mitochondrial (PGS1, Q32NB8); Glycerol-3-phosphate acyltransferase 1, mitochondrial (GPAM, Q9HCL2); Glycerol-3-phosphate dehydrogenase [NAD(+)], cytoplasmic (GPD1, P21695); Phosphatidylglycerophosphatase and protein-tyrosine phosphatase 1 (PTPMT1, Q8WUK0); 1-acyl-sn-glycerol-3-phosphate acyltransferase epsilon (AGPAT5, Q9NUQ2)

## Metabolites
CDP-DG(i-14:0/i-16:0); CDP-DG(i-20:0/i-21:0); CL(i-14:0/i-16:0/i-20:0/i-21:0); Coenzyme A; Cytidine monophosphate; Cytidine triphosphate; Dihydroxyacetone phosphate; Glycerol 3-phosphate; Hydrogen Ion; Isohexadecanoyl-CoA; Isotetradecanoyl-CoA; LPA(i-14:0/0:0); NAD; NADH; PA(i-14:0/i-16:0); PG(i-14:0/i-16:0); PGP(i-14:0/i-16:0); Phosphate; Pyrophosphate; Water

## References
PMID 16678169, PMID 21173190, PMID 22409430, PMID 18238778, PMID 16460752, PMID 24549054, PMID 7772607, PMID 14702039, PMID 17974005